bin7.mdl (vicru93/Community-scale-metabolic-modelling-in-AD): Arginine and proline metabolism
Organism: an organism or community that the file does not name
5 reactions.
The model file names no subsystems; reactions are grouped by the subsystem or pathway that their identifiers have in BiGG, VMH, KEGG or MetaCyc, so a group may be only a fragment of its pathway.

1. L-glutamate 5-semialdehyde dehydratase (spontaneous)
   L-Glutamate5-semialdehyde => H2O + H+ + 1-Pyrroline-5-carboxylate  (cytosol)

2. L-Proline:NADP+ 5-oxidoreductase, EC 1.5.1.2
   NADPH + 2 H+ + 1-Pyrroline-5-carboxylate => NADP + L-Proline  (cytosol)

3. rxn05129
   Phosphocreatine => Phosphate + Creatinine  (cytosol)

4. L-ornithine carboxy-lyase (putrescine-forming), EC 4.1.1.17
   Ornithine + H+ => CO2 + Putrescine  (cytosol)

5. Carbamoyl-phosphate:L-ornithine carbamoyltransferase, EC 2.1.3.3
   Ornithine + Carbamoylphosphate => Phosphate + H+ + Citrulline  (cytosol)